Fatty acid elongation in Saccharothrix espanaensis DSM 44229
Subsystem of KBase model GCF_000328705.1, a genome-scale metabolic model of Saccharothrix espanaensis DSM 44229. It holds 18 reactions and 26 genes.
The model file names no subsystems; reactions are grouped by the subsystem or pathway that their identifiers have in BiGG, VMH, KEGG or MetaCyc, so a group may be only a fragment of its pathway.

1. (S)-3-Hydroxyhexadecanoyl-CoA:NAD+ oxidoreductase, EC 1.1.1.211, 1.1.1.35
   NAD + (S)-3-Hydroxyhexadecanoyl-CoA ⇌ NADH + H+ + 3-Oxopalmitoyl-CoA  (cytosol)
   Genes: BN6_RS09100 and BN6_RS17160 and BN6_RS16790 and BN6_RS32765 and BN6_RS14670 and BN6_RS35375 and BN6_RS21700 and BN6_RS03240

2. myristoyl-CoA:acetylCoA C-myristoyltransferase, EC 2.3.1.155, 2.3.1.16
   Acetyl-CoA + Myristoyl-CoA ⇌ CoA + 3-Oxopalmitoyl-CoA  (cytosol)
   Genes: BN6_RS32760 and BN6_RS01075 and BN6_RS09105 and BN6_RS40575 and BN6_RS03810 and BN6_RS35310 and BN6_RS13370 and BN6_RS41485

3. Hexanoyl-CoA:acetyl-CoA C-acyltransferase, EC 2.3.1.16
   Acetyl-CoA + Hexanoyl-CoA ⇌ CoA + 3-Oxooctanoyl-CoA  (cytosol)
   Genes: BN6_RS32760 and BN6_RS01075 and BN6_RS09105 and BN6_RS40575 and BN6_RS03810 and BN6_RS35310 and BN6_RS13370 and BN6_RS41485

4. (S)-Hydroxyoctanoyl-CoA:NAD+ oxidoreductase, EC 1.1.1.211, 1.1.1.35
   NAD + (S)-Hydroxyoctanoyl-CoA ⇌ NADH + H+ + 3-Oxooctanoyl-CoA  (cytosol)
   Genes: BN6_RS09100 and BN6_RS17160 and BN6_RS16790 and BN6_RS32765 and BN6_RS14670 and BN6_RS35375 and BN6_RS21700 and BN6_RS03240

5. (S)-Hydroxydecanoyl-CoA hydro-lyase, EC 4.2.1.17, 4.2.1.74
   (S)-Hydroxydecanoyl-CoA ⇌ H2O + (2E)-Decenoyl-CoA  (cytosol)
   Genes: BN6_RS09100 and BN6_RS35110 and BN6_RS12385 and BN6_RS36175 and BN6_RS38780 and BN6_RS04285 and BN6_RS15245 and BN6_RS35450 and BN6_RS12470 and BN6_RS23155 and BN6_RS29870

6. (S)-3-Hydroxydodecanoyl-CoA hydro-lyase, EC 4.2.1.17, 4.2.1.74
   (S)-3-Hydroxydodecanoyl-CoA ⇌ H2O + (2E)-Dodecenoyl-CoA  (cytosol)
   Genes: BN6_RS09100 and BN6_RS35110 and BN6_RS12385 and BN6_RS36175 and BN6_RS38780 and BN6_RS04285 and BN6_RS15245 and BN6_RS35450 and BN6_RS12470 and BN6_RS23155 and BN6_RS29870

7. (S)-3-Hydroxytetradecanoyl-CoA:NAD+ oxidoreductase, EC 1.1.1.211, 1.1.1.35
   NAD + (S)-3-Hydroxytetradecanoyl-CoA ⇌ NADH + H+ + 3-Oxotetradecanoyl-CoA  (cytosol)
   Genes: BN6_RS09100 and BN6_RS17160 and BN6_RS16790 and BN6_RS32765 and BN6_RS14670 and BN6_RS35375 and BN6_RS21700 and BN6_RS03240

8. Lauroyl-CoA:acetyl-CoA C-acyltransferase, EC 2.3.1.16
   Acetyl-CoA + Lauroyl-CoA ⇌ CoA + 3-Oxotetradecanoyl-CoA  (cytosol)
   Genes: BN6_RS32760 and BN6_RS01075 and BN6_RS09105 and BN6_RS40575 and BN6_RS03810 and BN6_RS35310 and BN6_RS13370 and BN6_RS41485

9. (S)-3-Hydroxyhexadecanoyl-CoA hydro-lyase, EC 4.2.1.17, 4.2.1.74
   (S)-3-Hydroxyhexadecanoyl-CoA ⇌ H2O + (2E)-Hexadecenoyl-CoA  (cytosol)
   Genes: BN6_RS09100 and BN6_RS35110 and BN6_RS12385 and BN6_RS36175 and BN6_RS38780 and BN6_RS04285 and BN6_RS15245 and BN6_RS35450 and BN6_RS12470 and BN6_RS23155 and BN6_RS29870

10. (S)-Hydroxydecanoyl-CoA:NAD+ oxidoreductase, EC 1.1.1.211, 1.1.1.35
   NAD + (S)-Hydroxydecanoyl-CoA ⇌ NADH + H+ + 3-Oxodecanoyl-CoA  (cytosol)
   Genes: BN6_RS09100 and BN6_RS17160 and BN6_RS16790 and BN6_RS32765 and BN6_RS14670 and BN6_RS35375 and BN6_RS21700 and BN6_RS03240

11. Octanoyl-CoA:acetyl-CoA C-acyltransferase, EC 2.3.1.16
   Acetyl-CoA + Octanoyl-CoA ⇌ CoA + 3-Oxodecanoyl-CoA  (cytosol)
   Genes: BN6_RS32760 and BN6_RS01075 and BN6_RS09105 and BN6_RS40575 and BN6_RS03810 and BN6_RS35310 and BN6_RS13370 and BN6_RS41485

12. (S)-Hydroxyoctanoyl-CoA hydro-lyase, EC 4.2.1.17, 4.2.1.74
   (S)-Hydroxyoctanoyl-CoA ⇌ H2O + (2E)-Octenoyl-CoA  (cytosol)
   Genes: BN6_RS09100 and BN6_RS12385 and BN6_RS35110 and BN6_RS36175 and BN6_RS38780 and BN6_RS04285 and BN6_RS15245 and BN6_RS35450 and BN6_RS12470 and BN6_RS23155 and BN6_RS29870

13. Decanoyl-CoA:acetyl-CoA C-acyltransferase, EC 2.3.1.16
   Acetyl-CoA + Decanoyl-CoA ⇌ CoA + 3-Oxododecanoyl-CoA  (cytosol)
   Genes: BN6_RS32760 and BN6_RS01075 and BN6_RS09105 and BN6_RS40575 and BN6_RS03810 and BN6_RS35310 and BN6_RS13370 and BN6_RS41485

14. (S)-3-Hydroxydodecanoyl-CoA:NAD+ oxidoreductase, EC 1.1.1.211, 1.1.1.35
   NAD + (S)-3-Hydroxydodecanoyl-CoA ⇌ NADH + H+ + 3-Oxododecanoyl-CoA  (cytosol)
   Genes: BN6_RS09100 and BN6_RS17160 and BN6_RS16790 and BN6_RS32765 and BN6_RS14670 and BN6_RS35375 and BN6_RS21700 and BN6_RS03240

15. (S)-Hydroxyhexanoyl-CoA:NAD+ oxidoreductase, EC 1.1.1.211, 1.1.1.35
   NAD + (S)-Hydroxyhexanoyl-CoA ⇌ NADH + H+ + 3-Oxohexanoyl-CoA  (cytosol)
   Genes: BN6_RS09100 and BN6_RS17160 and BN6_RS16790 and BN6_RS32765 and BN6_RS14670 and BN6_RS35375 and BN6_RS21700 and BN6_RS03240

16. butanoyl-CoA:acetyl-CoA C-butanoyltransferase, EC 2.3.1.16, 2.3.1.9
   Acetyl-CoA + Butyryl-CoA ⇌ CoA + 3-Oxohexanoyl-CoA  (cytosol)
   Genes: (BN6_RS32760 and BN6_RS01075 and BN6_RS09105 and BN6_RS40575 and BN6_RS03810 and BN6_RS35310 and BN6_RS13370 and BN6_RS41485) or (BN6_RS32760 and BN6_RS01075 and BN6_RS40575 and BN6_RS03810 and BN6_RS35310 and BN6_RS13370)

17. (S)-3-Hydroxytetradecanoyl-CoA hydro-lyase, EC 4.2.1.17, 4.2.1.74
   (S)-3-Hydroxytetradecanoyl-CoA ⇌ H2O + (2E)-Tetradecenoyl-CoA  (cytosol)
   Genes: BN6_RS09100 and BN6_RS35110 and BN6_RS29870 and BN6_RS36175 and BN6_RS38780 and BN6_RS04285 and BN6_RS15245 and BN6_RS35450 and BN6_RS23155 and BN6_RS12385 and BN6_RS12470

18. (S)-Hydroxyhexanoyl-CoA hydro-lyase, EC 4.2.1.-, 4.2.1.17, 4.2.1.74
   (S)-Hydroxyhexanoyl-CoA → H2O + (2E)-Hexenoyl-CoA  (cytosol)